Rhodanobacter (asaldivar93/cobra): Reactions with no subsystem (part 1 of 5)
Organism: an organism or community that the file does not name
1139 reactions and 2674 genes.

1. _5_FORMYL_THF_CYCLO_LIGASE_RXN
   ATP + 5-Formyltetrahydrofolate → 5,10-Methenyltetrahydrofolate + ADP + Phosphate  (cytosol)
   Genes: YER183C or AT5G13050 or G-7102 or EG11158

2. _METHYLENETHFDEHYDROG_NADP_RXN
   5,10-Methylenetetrahydrofolate + NADP+ ⇌ 5,10-Methenyltetrahydrofolate + NADPH  (cytosol)
   Genes: G-12417 or G-161 or G-3001 or G-3106 or G-6721 or HS02138 or G-55159 or EG10328

3. _METHENYLTHFCYCLOHYDRO_RXN
   5,10-Methenyltetrahydrofolate + H2O ⇌ 10-Formyltetrahydrofolate + H+  (cytosol)
   Genes: G-12417 or G-161 or G-3003 or G-3106 or G-6721 or HS02138 or G-55159 or HS00858 or EG10328

4. _GART_RXN
   N1-(5-Phospho-D-ribosyl)glycinamide + 10-Formyltetrahydrofolate ⇌ N2-Formyl-N1-(5-phospho-D-ribosyl)glycinamide + H+ + 5,6,7,8-Tetrahydrofolate  (cytosol)
   Genes: YDR408C or HS08358 or EG10799

5. _FGAMSYN_RXN
   ATP + N2-Formyl-N1-(5-phospho-D-ribosyl)glycinamide + L-Glutamine + H2O ⇌ H+ + L-Glutamate + ADP + Phosphate + Phosphoribosylformylglycineamidine  (cytosol)
   Genes: YGR061C or HS11329 or EG10797

6. _AIRS_RXN
   ATP + Phosphoribosylformylglycineamidine ⇌ H+ + ADP + Phosphate + 5-Aminoimidazole ribonucleotide  (cytosol)
   Genes: YGL234W or HS08358 or EG10798

7. _RXN0_742
   5-Aminoimidazole ribonucleotide + ATP + Bicarbonate → 2 H+ + 5-phosphoribosyl-5-carboxyaminoimidazole + ADP + Phosphate  (cytosol)
   Genes: EG10796

8. _RXN0_743
   5-phosphoribosyl-5-carboxyaminoimidazole → 5-amino-1-(5-phospho-D-ribosyl)imidazole-4-carboxylate  (cytosol)
   Genes: EG10793

9. _SAICARSYN_RXN
   ATP + 5-amino-1-(5-phospho-D-ribosyl)imidazole-4-carboxylate + 1-deoxy-1-(N6-lysino)-D-fructose → H+ + ADP + Phosphate + (S)-2-[5-Amino-1-(5-phospho-D-ribosyl)imidazole-4-carboxamido]succinate  (cytosol)
   Genes: YAR015W or HS05155 or EG10791

10. _AICARSYN_RXN
   (S)-2-[5-Amino-1-(5-phospho-D-ribosyl)imidazole-4-carboxamido]succinate ⇌ Fumarate + 5-Amino-1-(5-Phospho-D-ribosyl)imidazole-4-carboxamide  (cytosol)
   Genes: YLR359W or HS02059 or G-34506 or EG11314

11. _AICARTRANSFORM_RXN
   5-Amino-1-(5-Phospho-D-ribosyl)imidazole-4-carboxamide + 10-Formyltetrahydrofolate ⇌ 5-Formamido-1-(5-phospho-D-ribosyl)imidazole-4-carboxamide + 5,6,7,8-Tetrahydrofolate  (cytosol)
   Genes: YMR120C or YLR028C or HS06490 or EG10795

12. _IMPCYCLOHYDROLASE_RXN
   5-Formamido-1-(5-phospho-D-ribosyl)imidazole-4-carboxamide → IMP + H2O  (cytosol)
   Genes: G-11183 or YMR120C or YLR028C or HS06490 or EG10795

13. _IMP_DEHYDROG_RXN
   IMP + H2O + NAD+ ⇌ (9-D-Ribosylxanthine)-5'-phosphate + NADH + H+  (cytosol)
   Genes: IMPDH or HS02896 or HS11242 or EG10421

14. _XMPXAN_RXN
   (9-D-Ribosylxanthine)-5'-phosphate + H2O → Xanthosine + Phosphate  (cytosol)
   Genes: HS01216 or HS05981

15. _XANTHOSINEPHOSPHORY_RXN
   Xanthosine + Phosphate ⇌ Xanthine + Alpha-D-Ribose 1-phosphate  (cytosol)
   Genes: HS02151 or G85 or EG12159

16. _RXN0_5199
   Guanosine + Phosphate ⇌ Guanine + Alpha-D-Ribose 1-phosphate  (cytosol)
   Genes: HS02151 or G-44360 or G85 or EG10222 or EG12159

17. _GUANINE_DEAMINASE_RXN
   H+ + H2O + Guanine → Ammonia + Xanthine  (cytosol)
   Genes: HS04276 or G-17949 or G7502

18. _RXN0_901
   Xanthine + NAD+ + H2O → Urate + NADH + H+  (cytosol)
   Genes: G-11600 or AT4G34890 or G-10707 or HS08270 or G7487 or G7486 or G7485

19. _RXN0_1321
   Guanine34-in-tRNAs + 7-aminomethyl-7-deazaguanine ⇌ a 7-aminomethyl-7-deazaguanine at position 34 of a tRNA containing GUN anticodon + Guanine  (cytosol)
   Genes: G12WB-2962 or EG10996

20. _RXN0_1342
   (S)-S-adenosyl-L-methionine + a 7-aminomethyl-7-deazaguanine at position 34 of a tRNA containing GUN anticodon ⇌ an epoxyqueuosine at position 34 of a tRNA containing GUN anticodon + Adenine + L-Methionine + H+  (cytosol)
   Genes: G12WB-2964 or EG10812

21. _ADENPHOSPHOR_RXN
   Adenine + Alpha-D-Ribose 1-phosphate ⇌ Adenosine + Phosphate  (cytosol)
   Genes: G-44359 or EG10222 or EG12159

22. _ADENODEAMIN_RXN
   Adenosine + H2O + H+ → Inosine + Ammonia  (cytosol)
   Genes: HS02191 or EG10030

23. _INOPHOSPHOR_RXN
   Inosine + Phosphate ⇌ Hypoxanthine + Alpha-D-Ribose 1-phosphate  (cytosol)
   Genes: HS02151 or G85 or EG10222 or EG12159

24. _HYPOXANPRIBOSYLTRAN_RXN
   Hypoxanthine + 5-Phospho-alpha-D-ribose 1-diphosphate → IMP + Diphosphate  (cytosol)
   Genes: HS09275 or AT1G71750 or G-12186 or YDR399W or EG20098 or EG10414

25. _ADENYLOSUCCINATE_SYNTHASE_RXN
   1-deoxy-1-(N6-lysino)-D-fructose + IMP + GTP → 2 H+ + N6-(1,2-Dicarboxyethyl)-AMP + Phosphate + GDP  (cytosol)
   Genes: YNL220W or AT3G57610 or EG10790

26. _AMPSYN_RXN
   N6-(1,2-Dicarboxyethyl)-AMP → Fumarate + AMP  (cytosol)
   Genes: YLR359W or HS02059 or G-34506 or EG11314

27. _FUMHYDR_RXN
   L-Malate ⇌ Fumarate + H2O  (cytosol)
   Genes: HP1325 or G185E-5263 or HS01735 or AT5G50950 or G-17782 or EG10357 or EG10356 or EG11162 or G6903 or EG10358

28. _ASPARTASE_RXN
   Ammonia + Fumarate → 1-deoxy-1-(N6-lysino)-D-fructose  (cytosol)
   Genes: EG10095

29. _ARGSUCCINSYN_RXN
   1-deoxy-1-(N6-lysino)-D-fructose + L-Citrulline + ATP → H+ + N(omega)-(L-Arginino)succinate + Diphosphate + AMP  (cytosol)
   Genes: G-294 or YOL058W or HS05425

30. _ARGSUCCINLYA_RXN
   N(omega)-(L-Arginino)succinate → L-Arginine + Fumarate  (cytosol)
   Genes: G-295 or YHR018C or HS10034 or EG11223

31. _ARGINASE_RXN
   H2O + L-Arginine → Urea + Ornithine  (cytosol)
   Genes: G-288 or HS04231 or HS01388 or YPL111W or G-9005 or AT4G08900 or G-11434 or G-11435

32. _ORNCARBAMTRANSFER_RXN
   Ornithine + Carbamoyl phosphate ⇌ H+ + L-Citrulline + Phosphate  (cytosol)
   Genes: G-293 or G-185 or G-149 or YJL088W or HS00516 or AT1G75330 or G-17817 or EG10067 or EG10069

33. _ACETYLORNDEACET_RXN
   N2-Acetyl-L-ornithine + H2O ⇌ Ornithine + Acetate  (cytosol)
   Genes: G-298 or EG11286

34. _ACETATEKIN_RXN
   ADP + Acetyl phosphate ⇌ ATP + Acetate  (cytosol)
   Genes: G-103 or G-383 or G-229 or G-154 or G-10260 or GIO2-1257 or STM2468 or STM2469 or G-58764 or EG11809 or EG10027

35. _R11_RXN
   Butanoyl-CoA + Acetate → 1-butanoate + Acetyl-CoA  (cytosol)
   Genes: G-10261

36. _N_ACETYLTRANSFER_RXN
   L-Glutamate + Acetyl-CoA → H+ + N-Acetyl-L-glutamate + CoA  (cytosol)
   Genes: G-289 or YJL071W or G18NG-12357 or YMR062C or EG10063

37. _ACETYLGLUTKIN_RXN
   N-Acetyl-L-glutamate + ATP ⇌ N-Acetyl-L-glutamyl 5-phosphate + ADP  (cytosol)
   Genes: G-290 or YER069W or EG10064

38. _N_ACETYLGLUTPREDUCT_RXN
   H+ + N-Acetyl-L-glutamyl 5-phosphate + NADPH ⇌ N-Acetyl-L-glutamate 5-semialdehyde + NADP+ + Phosphate  (cytosol)
   Genes: G-291 or YER069W or EG10065

39. _ACETYLORNTRANSAM_RXN
   L-Glutamate + N-Acetyl-L-glutamate 5-semialdehyde ⇌ N2-Acetyl-L-ornithine + 2-Oxoglutarate  (cytosol)
   Genes: G-292 or YOL140W or G-8985 or EG10361 or G6944 or EG10066

40. _ISOCITDEH_RXN
   (+)-threo-isocitric acid + NADP+ ⇌ 2-Oxoglutarate + CO2 + NADPH  (cytosol)
   Genes: EG10489 or G-9207 or G-12551 or AT1G65930 or G-10013 or G185E-7615 or HP0027 or YLR174W or HS06502 or HS00021

41. _HISTAMINOTRANS_RXN
   3-(Imidazol-4-yl)-2-oxopropyl phosphate + L-Glutamate ⇌ L-Histidinol phosphate + 2-Oxoglutarate  (cytosol)
   Genes: G-212 or G-276 or EG10446

42. _BRANCHED_CHAINAMINOTRANSFERILEU_RXN
   L-Glutamate + (S)-3-Methyl-2-oxopentanoate ⇌ L-Isoleucine + 2-Oxoglutarate  (cytosol)
   Genes: G-9096 or YHR208W or G-9241 or G-9245 or EG10497

43. _BRANCHED_CHAINAMINOTRANSFERLEU_RXN
   L-Leucine + 2-Oxoglutarate ⇌ L-Glutamate + 4-Methyl-2-oxopentanoate  (cytosol)
   Genes: G-9096 or YHR208W or G-9241 or EG11040 or EG10497

44. _2KETO_4METHYL_PENTANOATE_DEHYDROG_RXN
   4-Methyl-2-oxopentanoate + CoA + NAD+ ⇌ Isovaleryl-CoA + CO2 + NADH  (cytosol)
   Genes: HS11696 or HS11695 or HS11697 or G-9089 or G-9088 or G-9091 or G-9092 or HS01727

45. _RXN0_2301
   Isovaleryl-CoA + ETF-Oxidized + H+ ⇌ 3-Methylbut-2-enoyl-CoA + ETF-Reduced  (cytosol)
   Genes: G-12368 or G-9098 or EG11811

46. _METHYLCROTONYL_COA_CARBOXYLASE_RXN
   3-Methylbut-2-enoyl-CoA + Bicarbonate + ATP ⇌ 3-Methylglutaconyl-CoA + ADP + Phosphate + H+  (cytosol)
   Genes: HS01269 or HS05575 or G-12380 or G-12381

47. _METHYLGLUTACONYL_COA_HYDRATASE_RXN
   H2O + 3-Methylglutaconyl-CoA ⇌ (3S)-3-hydroxy-3-methylglutaryl-CoA  (cytosol)
   Genes: HS07490 or G-12377 or G-43710

48. _HYDROXYMETHYLGLUTARYL_COA_LYASE_RXN
   (3S)-3-hydroxy-3-methylglutaryl-CoA → Acetoacetate + Acetyl-CoA  (cytosol)
   Genes: G-9191 or HS04116 or G-12374

49. _RXNI_2
   Succinyl-CoA + Acetoacetate → Succinate + Acetoacetyl-CoA  (cytosol)
   Genes: HP0691 or HP0692 or HS01447

50. _RXN_5901
   Acetoacetyl-CoA + NADPH + H+ → (3R)-3-Hydroxybutanoyl-CoA + NADP+  (cytosol)
   Genes: G-9969 or G-10357 or G-14621

51. _3_HYDROXBUTYRYL_COA_DEHYDRATASE_RXN
   (3R)-3-Hydroxybutanoyl-CoA ⇌ Crotonoyl-CoA + H2O  (cytosol)
   Genes: G6708

52. _BUTYRYL_COA_DEHYDROGENASE_RXN
   Crotonoyl-CoA + ETF-Reduced → Butanoyl-CoA + ETF-Oxidized + H+  (cytosol)
   Genes: G-93 or G-9255 or G-10257 or HS04619 Closed in the default model.

53. _ACYLCOADEHYDROG_RXN
   2,3,4-saturated fatty acyl CoA(4-) + ETF-Oxidized + H+ → 2,3-trans-enoyl CoA + ETF-Reduced  (cytosol)
   Genes: G6105

54. _ENOYL_COA_HYDRAT_RXN
   2,3-trans-enoyl CoA + H2O → (S)-3-Hydroxyacyl-CoA  (cytosol)
   Genes: G-9338 or AT4G29010 or HS03720 or HS05132 or G1G01-2277 or G7212 or EG10279

55. _OHBUTYRYL_COA_EPIM_RXN
   (3R)-3-Hydroxyacyl-CoA ⇌ (S)-3-Hydroxyacyl-CoA  (cytosol)
   Genes: G-9338 or G1G01-2277 or G7212 or EG10279

56. _OHACYL_COA_DEHYDROG_RXN
   (S)-3-Hydroxyacyl-CoA + NAD+ → 3-Oxoacyl-CoA + NADH + H+  (cytosol)
   Genes: G-9338 or HS01071 or HS06563 or HS03720 or AT3G06860 or G1G01-2277 or G7212 or EG10279

57. _KETOACYLCOATHIOL_RXN
   3-Oxoacyl-CoA + CoA → 2,3,4-saturated fatty acyl CoA(4-) + Acetyl-CoA  (cytosol)
   Genes: G-2292 or AT2G33150 or HS00752 or HS09539 or HS03991 or HS06436 or YIL160C or G1G01-2278 or G7213 or EG10278 Closed in the default model.

58. _CITSYN_RXN
   Acetyl-CoA + H2O + Oxaloacetate → Citrate + CoA + H+  (cytosol)
   Genes: HP0026 or G185E-5050 or HS00768 or G-12149 or AT2G44350 or G-12552 or G-15977 or YPR001W or EG10402

59. _ACONITATEDEHYDR_RXN
   Citrate ⇌ Cis-Aconitate + H2O  (cytosol)
   Genes: G185E-5659 or G-10385 or G-10384 or G-12154 or AT4G35830 or HS02077 or HS04597 or YLR304C or EG12316 or EG11325

60. _ACONITATEHYDR_RXN
   Cis-Aconitate + H2O ⇌ (+)-threo-isocitric acid  (cytosol)
   Genes: G185E-5659 or AT4G35830 or HS04597 or HS02077 or YLR304C or EG12316 or EG11325

61. _ISOCIT_CLEAV_RXN
   (+)-threo-isocitric acid ⇌ Glyoxylate + Succinate  (cytosol)
   Genes: AT3G21720 or G185E-4594 or EG10022

62. _MALSYN_RXN
   Acetyl-CoA + H2O + Glyoxylate → H+ + L-Malate + CoA  (cytosol)
   Genes: G185E-6032 or AT5G03860 or YNL117W or YIR031C or G-16070 or HS04862 or EG20080 or EG10023

63. _MALATE_DEH_RXN
   Oxaloacetate + NADH + H+ ⇌ L-Malate + NAD+  (cytosol)
   Genes: G-3283 or G185E-5411 or G-9929 or HS07366 or AT5G09660 or AT1G53240 or AT2G22780 or G-15177 or G-15187 or AT3G47520 or HS00361 or G-17775 or EG10576

64. _11139_RXN
   L-Malate + NAD+ → Pyruvate + CO2 + NADH  (cytosol)
   Genes: EG10948 or G-44091 or G-17799 or YKL029C

65. _DIHYDRODIPICSYN_RXN
   Pyruvate + L-Aspartate 4-semialdehyde → (2S,4S)-4-hydroxy-2,3,4,5-tetrahydrodipicolinate(2-) + H2O + H+  (cytosol)
   Genes: G-4942 or G-5065 or GM-DAPA or BSU16770 or EG10205

66. _RXN_14014
   (2S,4S)-4-hydroxy-2,3,4,5-tetrahydrodipicolinate(2-) + NADH + H+ → (2S)-2,3,4,5-tetrahydropyridine-2,6-dicarboxylate + NAD+ + H2O  (cytosol)
   Genes: G-5068 or G-4943 or G185E-7022 or EG10206

67. _TETHYDPICSUCC_RXN
   H2O + (2S)-2,3,4,5-tetrahydropyridine-2,6-dicarboxylate + Succinyl-CoA → N-Succinyl-2-L-amino-6-oxoheptanedioate + CoA  (cytosol)
   Genes: EG10207

68. _SUCCINYLDIAMINOPIMTRANS_RXN
   L-Glutamate + N-Succinyl-2-L-amino-6-oxoheptanedioate → 2-Oxoglutarate + N-Succinyl-LL-2,6-diaminoheptanedioate  (cytosol)
   Genes: G-5001 or EG10946 or EG10066

69. _RXN_7774
   H+ + 2-Oxoglutarate → Succinic semialdehyde + CO2  (cytosol)
   Genes: G-10533 or G-14847

70. _SUCCSEMIALDDEHYDROG_RXN
   Succinic semialdehyde + NADP+ + H2O → Succinate + NADPH + 2 H+  (cytosol)
   Genes: G185E-4354 or G-12089 or G-14848 or G-14940 or EG11329

71. _RXN0_268
   Propanoyl-CoA + Succinate ⇌ CH3-CH2-COO(-) + Succinyl-CoA  (cytosol)
   Genes: G-17807 or G7517

72. _PROPIONATE__COA_LIGASE_RXN
   CoA + CH3-CH2-COO(-) + ATP → Propanoyl-CoA + Diphosphate + AMP  (cytosol)
   Genes: G-478 or G-10393 or G6200 or EG11448 Closed in the default model.

73. _2_OXOBUTYRATE_SYNTHASE_RXN
   CO2 + Propanoyl-CoA + H+ + 2 Reduced ferredoxin → 2-Oxobutanoate + CoA + 2 Oxidized ferredoxin  (cytosol)
   Genes: G-9244

74. _ACETOOHBUTSYN_RXN
   H+ + Pyruvate + 2-Oxobutanoate ⇌ (S)-2-Aceto-2-hydroxybutanoate + CO2  (cytosol)
   Genes: G-9238 or G-9236 or G-34518 or G-34519 or EG10501 or G8221 or EG10502 or EG10494 or EG10499 or EG10500

75. _ACETOOHBUTREDUCTOISOM_RXN
   H+ + (S)-2-Aceto-2-hydroxybutanoate + NADPH → (R)-2,3-Dihydroxy-3-methylpentanoate + NADP+  (cytosol)
   Genes: G-34522 or EG10495

76. _DIHYDROXYMETVALDEHYDRAT_RXN
   (R)-2,3-Dihydroxy-3-methylpentanoate → (S)-3-Methyl-2-oxopentanoate + H2O  (cytosol)
   Genes: G-9240 or G-9250 or G-34523 or EG10496

77. _RXN_16062
   (S)-2-Aceto-2-hydroxybutanoate + NADH + H+ → (R)-2,3-Dihydroxy-3-methylpentanoate + NAD+  (cytosol)
   Genes: G-9239 or G-9251

78. _2_OXOGLUTARATE_SYNTHASE_RXN
   CO2 + H+ + 2 Reduced ferredoxin + Succinyl-CoA ⇌ 2-Oxoglutarate + CoA + 2 Oxidized ferredoxin  (cytosol)
   Genes: HP0591 or HP0590 or HP0589 or HP0588 or G-9205 or G-9204 or G-9742 or G-9741 or G-9740 or G-9739 or G185E-6687 or G185E-6686 or G-9244

79. _GABATRANSAM_RXN
   4-Aminobutanoate + 2-Oxoglutarate ⇌ Succinic semialdehyde + L-Glutamate  (cytosol)
   Genes: G-8992 or HS02477 or YGR019W or G-11472 or G6646 or EG10361

80. _GLUTAMATE_N_ACETYLTRANSFERASE_RXN
   L-Glutamate + N2-Acetyl-L-ornithine → N-Acetyl-L-glutamate + Ornithine  (cytosol)
   Genes: G-289 or YMR062C

81. _ORNITHINE_CYCLODEAMINASE_RXN
   Ornithine → L-Proline + Ammonia  (cytosol)
   Genes: G-44138 or G-9007

82. _PROLINE__TRNA_LIGASE_RXN
   TRNA(Pro) + L-Proline + ATP ⇌ L-Prolyl-tRNA(Pro) + Diphosphate + AMP  (cytosol)
   Genes: EG10770

83. _PROLINE_RACEMASE_RXN
   L-Proline → (2R)-pyrrolidine-2-carboxylic acid  (cytosol)
   Genes: G-9587

84. _12141_RXN
   (2R)-pyrrolidine-2-carboxylic acid + a PrdC protein with thiol/selenol residues ⇌ 5-Aminopentanoate + a PrdC protein with a selenide-sulfide bridge  (cytosol)
   Genes: G-88 or G-320

85. _BM_Amino_Acids
   0.000475423 L-Alanine + 0.000225199 L-Arginine + 0.000236767 L-Asparagine + 0.000279267 1-deoxy-1-(N6-lysino)-D-fructose + 4.5895e-05 L-Cysteine + 0.000416293 L-Glutamate + 0.000178292 L-Glutamine + 9.11846e-05 L-Histidine + 0.000469657 Glycine + 0.00024788 L-Isoleucine + 0.000364381 L-Leucine + 0.000263043 L-Lysine + 0.000183731 L-Phenylalanine + 0.000206267 L-Proline + 0.000221448 L-Serine + 0.000253423 L-Threonine + 7.34606e-05 L-Tryptophan + 0.000130224 L-Tyrosine + 0.000350543 L-Valine → Amino_Acids  (cytosol)

86. _BIOMASS
   0.73224 Amino_Acids + 0.73224 FAME + 0.73224 Phospholipids + 0.73224 Intracellular_Metabolites + 0.73224 Cofactors + 0.73224 Peptidoglycan + 0.73224 RNA + 0.73224 DNA + 0.73224 Ectoine + 0.73224 Carbohydrates + 0.0063 ATP + 0.0063 H2O + 0.001 NADPH + 0.002 NADH → biomass + 0.0063 ADP + 0.0063 Phosphate + 0.00772769 H+ + 0.001 NADP+ + 0.002 NAD+  (cytosol)

87. _ORNITHINE_GLU_AMINOTRANSFERASE_RXN
   Ornithine + 2-Oxoglutarate ⇌ L-Glutamate + L-Glutamate 5-semialdehyde  (cytosol)
   Genes: G-277 or G-5882 or HS00832 or YLR438W or G-8985 or G-14643 or AT5G46180

88. _FORMIMINOGLUTAMASE_RXN
   H2O + N-Formimidoyl-L-glutamate ⇌ L-Glutamate + Formamide  (cytosol)
   Genes: G-305

89. _R101_RXN
   L-Aspartate 4-semialdehyde + L-Glutamate → L-2,4-Diaminobutanoate + 2-Oxoglutarate  (cytosol)
   Genes: G-130 or G-18 or G-11721 or G-11911 or G-12135 or G-58273

90. _RXN_7751
   (2S,3S)-2-amino-3-methylbutanedioate + 2-Oxoglutarate ⇌ L-Glutamate + (2S)-2-methyl-3-oxobutanedioic acid  (cytosol)

91. _GLYCINE_AMINOTRANSFERASE_RXN
   Glyoxylate + L-Glutamate → Glycine + 2-Oxoglutarate  (cytosol)
   Genes: AGT1 or AT1G23310 or AT1G70580

92. _RXN_12912
   2-Oxoglutarate + Aminated-Amine-Donors ⇌ L-Glutamate + Deaminated-Amine-Donors  (cytosol)

93. _GLUTAMATE_DEHYDROGENASE_RXN
   L-Glutamate + H2O + NAD+ → 2-Oxoglutarate + Ammonia + NADH + H+  (cytosol)
   Genes: G-8963 or G-8964 or AT5G18170 or AT5G07440 or YDL215C Closed in the default model.

94. _2OXOGLUTARATEDEH_RXN
   2-Oxoglutarate + CoA + NAD+ → Succinyl-CoA + CO2 + NADH  (cytosol)
   Genes: EG10979 or EG10980 or EG10543 or HS01727 or HS04324 or HS02832 or SYNPCC7942_1198

95. _HOMSUCTRAN_RXN
   L-Homoserine + Succinyl-CoA → O-Succinyl-L-homoserine + CoA  (cytosol)
   Genes: EG10581

96. _O_SUCCHOMOSERLYASE_RXN
   O-Succinyl-L-homoserine + L-Cysteine → L-Cystathionine + Succinate + H+  (cytosol)
   Genes: HP0106 or YJR130C or EG10582

97. _RXN_15131
   L-Cystathionine ⇌ 2amac + L-Homocysteine  (cytosol)

98. _RXN_15124
   2amac ⇌ 2-iminiopropanoate  (cytosol)
   Genes: G-6543 or HS05952 or HS06616 or EG10990 or G7624 or EG10930 or EG11623 or AT4G23600 or G-7984 or HS04050 or G7622 or EG10193 or EG10192 or EG11005 or G-17745 or EG10249 or G-7983 or HS06422 or G-11453 or G-12196 or G-12230 or EG10564 or EG10583 or G7038 or YGL184C or G-58293 or YFR055W or AT3G57050

99. _RXN_15127
   2-iminiopropanoate + H2O → Pyruvate + Ammonia  (cytosol)
   Genes: STM4458

100. _DLACTDEHYDROGNAD_RXN
   Pyruvate + NADH + H+ → D-Lactate + NAD+  (cytosol)
   Genes: G-6662 or G-9945 or G-11851 or GIO2-1460 or G592

101. _PYRUVFORMLY_RXN
   Pyruvate + CoA → Formate + Acetyl-CoA  (cytosol)
   Genes: G-9371 or G-9974 or G-15453 or EG10701 or G7627

102. _ACETALD_DEHYDROG_RXN
   Acetyl-CoA + NADH + H+ ⇌ Acetaldehyde + CoA + NAD+  (cytosol)
   Genes: G-80416 or G-101 or G-521 or G-8866 or G-9793 or GIO2-535 or STM2463 or EG10031 or M014 or G7285

103. _ALCOHOL_DEHYDROG_RXN
   Acetaldehyde + NADH + H+ ⇌ Ethanol + NAD+  (cytosol)
   Genes: HS08983 or G-8608 or G-9977 or G-11534 or G-11535 or G-11540 or G-101 or G-14976 or GIO2-535 or YOL086C or YMR303C or YMR083W or YBR145W or G18NG-9876 or STM2461 or EG10031 or G6775

104. _R141_RXN
   Acetylen + H2O ⇌ Acetaldehyde  (cytosol)
   Genes: G-10130

105. _RXN0_5507
   (2R,3S)-3-(2-amino-4-oxo-3,4,7,8-tetrahydropteridin-6-yl)-2,3-dihydroxypropyl tetrahydrogen triphosphate + H2O ⇌ Acetaldehyde + 6-carboxy-5,6,7,8-tetrahydropterin + Inorganic triphosphate + 2 H+  (cytosol)
   Genes: BSU13730 or G7431

106. _MHPELY_RXN
   (4S)-4-hydroxy-2-ketopentanoate ⇌ Acetaldehyde + Pyruvate  (cytosol)
   Genes: G-2484 or G-8863 or G-520 or G-9791 or G6205

107. _RXN_21316
   5-deoxyribulose 1-phosphate ⇌ Dihydroxyacetone phosphate + Acetaldehyde  (cytosol)
   Genes: G-80669 or G-80668

108. _TRIOSEPISOMERIZATION_RXN
   Dihydroxyacetone phosphate ⇌ Glyceraldehyde 3-phosphate  (cytosol)
   Genes: G-401 or G-221 or G-199 or G-9174 or AT3G55440 or G-9939 or G-9940 or G-11104 or G-11158 or HS03441 or EG11015

109. _GAPOXNPHOSPHN_RXN
   Glyceraldehyde 3-phosphate + Phosphate + NAD+ ⇌ H+ + 3-Phospho-D-glyceroyl phosphate + NADH  (cytosol)
   Genes: G-222 or G-200 or G-6981 or G-9865 or AT3G26650 or G-125 or G-9973 or G-10014 or G-14646 or HS03433 or HS02793 or EG10367

110. _PHOSGLYPHOS_RXN
   3-Phospho-D-glyceroyl phosphate + ADP ⇌ 3-Phospho-D-glycerate + ATP  (cytosol)
   Genes: G-399 or G-221 or G-201 or G-17677 or G-126 or G-10015 or HS10215 or HS02359 or EG10703

111. _3PGAREARR_RXN
   3-Phospho-D-glycerate ⇌ D-Glycerate 2-phosphate  (cytosol)
   Genes: G-202 or G-3786 or G-3787 or G-9857 or G-11105 or G-11106 or SYNPCC7942_0485 or EG12296

112. _RXN_15513
   3-Phospho-D-glycerate ⇌ D-Glycerate 2-phosphate  (cytosol)
   Genes: EG11699 or YKL152C or HS09121 or HS10286 or HS10491 or G-3784

113. _2PGADEHYDRAT_RXN
   D-Glycerate 2-phosphate ⇌ Phosphoenolpyruvate + H2O  (cytosol)
   Genes: G-223 or G-203 or G-3282 or G-9181 or AT2G36530 or G-9856 or G-128 or G-9979 or G-11103 or HS01152 or HS10646 or HS03116 or YHR174W or SYNPCC7942_0639 or EG10258

114. _PEPDEPHOS_RXN
   H+ + Phosphoenolpyruvate + ADP → Pyruvate + ATP  (cytosol)
   Genes: G-3769 or G-3768 or G-9182 or G-9933 or G-9971 or HS07088 or HS00906 or SYNPCC7942_0098 or EG10804 or EG10803

115. _PEPSYNTH_RXN
   H2O + Pyruvate + ATP ⇌ 2 H+ + Phosphate + Phosphoenolpyruvate + AMP  (cytosol)
   Genes: G-58335 or EG10759

116. _PEPCARBOX_RXN
   Phosphoenolpyruvate + Bicarbonate → Phosphate + Oxaloacetate  (cytosol)
   Genes: G-41 or G-2883 or G-11098 or AT3G14940 or EG10756

117. _PEPCARBOXYKIN_RXN
   Oxaloacetate + ATP → CO2 + Phosphoenolpyruvate + ADP  (cytosol)
   Genes: AT4G37870 or G-15381 or EG10688

118. _KDO_8PSYNTH_RXN
   5-O-phosphonato-D-arabinofuranose + H2O + Phosphoenolpyruvate → 3-deoxy-8-O-phosphono-alpha-D-manno-oct-2-ulopyranosonic acid + Phosphate  (cytosol)
   Genes: AT1G79500 or EG10518

119. _KDO_8PPHOSPHAT_RXN
   3-deoxy-8-O-phosphono-alpha-D-manno-oct-2-ulopyranosonic acid + H2O → 3-Deoxy-D-manno-2-octulosonate + Phosphate  (cytosol)
   Genes: GCQ7-3299

120. _CPM_KDOSYNTH_RXN
   3-Deoxy-D-manno-2-octulosonate + CTP ⇌ CMP-3-deoxy-alpha-D-manno-octulosonic acid + Diphosphate  (cytosol)
   Genes: G-9254 or EG10519

121. _KDOTRANS2_RXN
   CMP-3-deoxy-alpha-D-manno-octulosonic acid + KDO-lipid IV(A) ⇌ KDO(2)-lipid IV(A) + CMP + H+  (cytosol)
   Genes: G-11884 or G-11886 or EG10520

122. _KDOTRANS_RXN
   CMP-3-deoxy-alpha-D-manno-octulosonic acid + 2,3,2'3'-Tetrakis(beta-hydroxymyristoyl)-D-glucosaminyl-1,6-beta-D-glucosamine 1,4'-bisphosphate ⇌ KDO-lipid IV(A) + CMP + H+  (cytosol)
   Genes: G-11884 or G-11886 or EG10520

123. _25119_RXN
   Shikimate 5-phosphate + Phosphoenolpyruvate ⇌ 5-O-(1-Carboxyvinyl)-3-phosphoshikimate + Phosphate  (cytosol)
   Genes: G-284 or YDR127W or EG10073

124. _CHORISMATE_SYNTHASE_RXN
   5-O-(1-Carboxyvinyl)-3-phosphoshikimate → Phosphate + Chorismate  (cytosol)
   Genes: G-285 or EG10075

125. _ANTHRANSYN_RXN
   Chorismate + L-Glutamine → H+ + Anthranilate + L-Glutamate + Pyruvate  (cytosol)
   Genes: G-239 or G-238 or G-2664 or G-2663 or G-10719 or G-12314 or G-12315 or G-12316 or G-12317 or EG11027 or EG11028

126. _PRTRANS_RXN
   Anthranilate + 5-Phospho-alpha-D-ribose 1-diphosphate → N-(5-Phospho-D-ribosyl)anthranilate + Diphosphate  (cytosol)
   Genes: G-239 or EG11027

127. _PRAISOM_RXN
   N-(5-Phospho-D-ribosyl)anthranilate ⇌ 1-(2-Carboxyphenylamino)-1-deoxy-D-ribulose 5-phosphate  (cytosol)
   Genes: G-231 or G-34499 or EG11026

128. _IGPSYN_RXN
   H+ + 1-(2-Carboxyphenylamino)-1-deoxy-D-ribulose 5-phosphate → C'-(3-Indolyl)-glycerol 3-phosphate + CO2 + H2O  (cytosol)
   Genes: G-232 or G-2641 or G-2662 or EG11026

129. _RXN0_2381
   C'-(3-Indolyl)-glycerol 3-phosphate ⇌ Indole + Glyceraldehyde 3-phosphate  (cytosol)
   Genes: G-233 or G-2621 or G-7842 or G-7841 or EG11024

130. _F16ALDOLASE_RXN
   1,6-di-O-phosphono-beta-D-fructofuranose ⇌ Dihydroxyacetone phosphate + Glyceraldehyde 3-phosphate  (cytosol)
   Genes: G-402 or G-403 or G-198 or G-9173 or G-17679 or G-17678 or G-9937 or G-11159 or G-11161 or HS03200 or HS07647 or HS06234 or EG10282 or G7129

131. _SEDOBISALDOL_RXN
   Dihydroxyacetone phosphate + D-Erythrose 4-phosphate ⇌ Sedoheptulose 1,7-bisphosphate  (cytosol)
   Genes: G-402 or G-403 or EG10282

132. _SEDOHEPTULOSE_BISPHOSPHATASE_RXN
   H2O + Sedoheptulose 1,7-bisphosphate → Sedoheptulose 7-phosphate + Phosphate  (cytosol)
   Genes: G-11888

133. _1TRANSKETO_RXN
   Sedoheptulose 7-phosphate + Glyceraldehyde 3-phosphate ⇌ D-Ribose 5-phosphate + D-Xylulose 5-phosphate  (cytosol)
   Genes: G-404 or G-165 or EG12100 or EG11427

134. _RIB5PISOM_RXN
   D-Ribose 5-phosphate ⇌ D-Ribulose 5-phosphate  (cytosol)
   Genes: G-395 or EG11827 or EG11443

135. _PHOSPHORIBULOKINASE_RXN
   D-Ribulose 5-phosphate + ATP ⇌ H+ + D-Ribulose 1,5-bisphosphate + ADP  (cytosol)
   Genes: G-396 or AT1G32060

136. _RIBULOSE_BISPHOSPHATE_CARBOXYLASE_RXN
   CO2 + D-Ribulose 1,5-bisphosphate + H2O → 2 3-Phospho-D-glycerate + 2 H+  (cytosol)
   Genes: G-526 or G-527 or G-10107 or G-10114 or AT5G38430 or AT1G67090 or AT5G38410 or ATCG00490 or AT5G38420 Closed in the default model.

137. _PGLYCDEHYDROG_RXN
   3-Phospho-D-glycerate + NAD+ ⇌ H+ + 3-Phosphohydroxypyruvate + NADH  (cytosol)
   Genes: G-7941 or AT1G17745 or HS01776 or G-58360 or EG10944

138. _PSERTRANSAM_RXN
   L-Glutamate + 3-Phosphohydroxypyruvate ⇌ O-Phospho-L-serine + 2-Oxoglutarate  (cytosol)
   Genes: G-7964 or AT4G35630 or G-12236 or G-12235 or HS05946 or G-58361 or EG10946

139. _RFFTRANS_RXN
   DTDP-4-dehydro-6-deoxy-D-glucose + L-Glutamate ⇌ UIVJXHWSIFBBCY-FQLHZTMTSA-M + 2-Oxoglutarate  (cytosol)
   Genes: EG11456

140. _RXN_15007
   L-Glutamate + LysW-L-glutamate 5-semialdehyde ⇌ LysW-L-ornithine + 2-Oxoglutarate  (cytosol)
   Genes: G-17815

141. _GLUTDEHYD_RXN
   H+ + Ammonia + 2-Oxoglutarate + NADPH → L-Glutamate + H2O + NADP+  (cytosol)
   Genes: G-135 or YOR375C or YAL062W or G-10249 or EG10404 or EG10403 or EG10372

142. _RXN_7737
   (2S)-2,3,4,5-tetrahydropyridine-2,6-dicarboxylate + L-Glutamate + H2O + H+ → LL-2,6-Diaminoheptanedioate + 2-Oxoglutarate  (cytosol)
   Genes: AT4G33680 or G-12008

143. _PSERTRANSAMPYR_RXN
   2-Oxo-3-hydroxy-4-phosphobutanoate + L-Glutamate ⇌ O-Phospho-4-hydroxy-L-threonine + 2-Oxoglutarate  (cytosol)
   Genes: HS05946 or EG10946

144. _TYROSINE_AMINOTRANSFERASE_RXN
   L-Tyrosine + 2-Oxoglutarate ⇌ 3-(4-Hydroxyphenyl)pyruvate + L-Glutamate  (cytosol)
   Genes: HS06761 or G-9315 or G-11537 or YGL202W or G-27194 or YHR137W or G-58769 or G-272 or EG11040 or EG10096

145. _METHYLASPARTATE_MUTASE_RXN
   L-Glutamate ⇌ (2S,3S)-2-amino-3-methylbutanedioate  (cytosol)
   Genes: G-681 or G-682 or G-9243 or G-12546 or G-12547

146. _GLURS_RXN
   TRNA (Glu) + L-Glutamate + ATP → L-Glutamyl-tRNA(Glu) + Diphosphate + AMP  (cytosol)
   Genes: G-10660 or G-10739 or EG10407

147. _GLUTRNAREDUCT_RXN
   L-Glutamyl-tRNA(Glu) + NADPH + H+ → L-Glutamate 1-semialdehyde + NADP+ + TRNA (Glu)  (cytosol)
   Genes: AT1G09940 or AT1G58290 or EG10427

148. _GSAAMINOTRANS_RXN
   L-Glutamate 1-semialdehyde → 5-Amino-4-oxopentanoate  (cytosol)
   Genes: AT5G63570 or G-10076 or EG10432

149. _PORPHOBILSYNTH_RXN
   2 5-Amino-4-oxopentanoate → Porphobilinogen + H+ + 2 H2O  (cytosol)
   Genes: G-9030 or G-10084 or HS07501 or EG10428

150. _OHMETHYLBILANESYN_RXN
   4 Porphobilinogen + H2O → 4 Ammonia + Hydroxymethylbilane  (cytosol)
   Genes: AT5G08280 or G-9032 or HS07607 or EG10429

151. _UROGENIIISYN_RXN
   Hydroxymethylbilane ⇌ Uroporphyrinogen III + H2O  (cytosol)
   Genes: AT2G26540 or HS07569 or EG10430

152. _UROGENDECARBOX_RXN
   4 H+ + Uroporphyrinogen III → 4 CO2 + Coproporphyrinogen III  (cytosol)
   Genes: G-9033 or G-9152 or G-11371 or HS04993 or BSU10120 or EG11543

153. _RXN0_1461
   Coproporphyrinogen III + O2 + 2 H+ → 2 CO2 + Protoporphyrinogen IX + 2 H2O  (cytosol)
   Genes: G-9034 or AT1G03475 or G-9144 or HS01369 or EG12189

154. _PROTOPORGENOXI_RXN
   3 O2 + Protoporphyrinogen IX → 3 Hydrogen peroxide + Protoporphyrin  (cytosol)
   Genes: AT4G01690 or G-9139 or HS07011 or G-15222 or EG11485

155. _PROTOHEMEFERROCHELAT_RXN
   Protoporphyrin + Fe2+ → Protoheme + 2 H+  (cytosol)
   Genes: G-9035 or G-14831 or HS00891 or G7266 or EG11735 or EG10431

156. _BM_Cofactors
   1.615e-07 Thiamine diphosphate [cytosol] + 1.615e-07 Riboflavin [cytosol] + 6.3e-11 Adenosylcobalamin [cytosol] + 2.2e-07 Ubiquinol [intramembrane] + 3.38667e-07 CoA [cytosol] + 2.2e-07 FMN [cytosol] + 2.21e-07 10-Formyltetrahydrofolate [cytosol] + 2.21e-07 FAD [cytosol] + 2.2e-07 Reduced glutathione [cytosol] + 2.23e-07 2-Octaprenylphenol [cytosol] + 2.23e-07 5,10-Methylenetetrahydrofolate [cytosol] + 2.23e-07 Pyridoxal 5'-phosphate [cytosol] + 2.21e-07 (S)-S-adenosyl-L-methionine [cytosol] + 2.23e-07 5,6,7,8-Tetrahydrofolate [cytosol] + 1e-07 Menaquinol [intramembrane] + 2.2e-07 Protoheme [cytosol] → Cofactors [cytosol]

157. _HEMN_RXN
   Coproporphyrinogen III + 2 (S)-S-adenosyl-L-methionine → 2 CO2 + 2 5'-Deoxyadenosine + 2 L-Methionine + Protoporphyrinogen IX  (cytosol)
   Genes: G-44425 or EG11836

158. _RXN_11319
   (S)-S-adenosyl-L-methionine + L-Tyrosine + NADPH ⇌ Dehydroglycine + P-Cresol + 5'-Deoxyadenosine + L-Methionine + NADP+ + H+  (cytosol)
   Genes: EG11590

159. _PYRIMSYN1_RXN
   (S)-S-adenosyl-L-methionine + 5-Aminoimidazole ribonucleotide ⇌ 4-Amino-2-methyl-5-phosphomethylpyrimidine + 5'-Deoxyadenosine + L-Methionine + Formate + Carbon monoxide + 3 H+  (cytosol)
   Genes: AT2G29630 or G-11356 or BSU08790 or EG11585

160. _PYRIMSYN3_RXN
   4-Amino-2-methyl-5-phosphomethylpyrimidine + ATP ⇌ 2-Methyl-4-amino-5-hydroxymethylpyrimidine diphosphate + ADP  (cytosol)
   Genes: AT1G22940 or BSU11710 or G3O-33466 or G3O-34143 or G7135

161. _RXN_12611
   (2R,5Z)-4-methyl-5-[2-(phosphonatooxy)ethylidene]-2,5-dihydro-1,3-thiazole-2-carboxylate + 2-Methyl-4-amino-5-hydroxymethylpyrimidine diphosphate + 2 H+ ⇌ Thiamin monophosphate + CO2 + Diphosphate  (cytosol)
   Genes: EG11586

162. _THI_P_KIN_RXN
   Thiamin monophosphate + ATP → Thiamine diphosphate + ADP  (cytosol)
   Genes: BSU05900 or G6234

163. _RXN_15732
   2 Fe4S4(+) + 6-hydroxymethyl dihydropterin + A(H2) + 2 1-{4-[(6S,6aR,7R)-3-amino-6,7-dimethyl-1-oxo-1,2,5,6,6a,7-hexahydroimidazo[1,5-f]pteridin-8(9H)-yl]phenyl}-1-deoxy-5-O-(5-O-{[(1S)-1,3-dicarboxypropoxy](hydroxy)phosphoryl}-alpha-D-ribofuranosyl)-D-ribitol + 2 (S)-S-adenosyl-L-methionine ⇌ 2 Fe4S4(2+) + A + 2 5'-Deoxyadenosine + 2 7,8-dihydromethanopterin + 2 2-amino-6-[1-hydroxyethyl]-7-methyl-7,8-dihydropterin + 2 L-Methionine  (cytosol)
   Genes: G-34504

164. _R221_RXN
   1-Octanol + A ⇌ Octanal + A(H2)  (cytosol)
   Genes: G-111

165. _R222_RXN
   Octanal + NAD+ + H2O → Octanoate (n-C8:0) + NADH + 2 H+  (cytosol)
   Genes: HS01061 or HS06992 or G-112

166. _R223_RXN
   Octanoate (n-C8:0) + ATP + CoA ⇌ Octanoyl-CoA (n-C8:0CoA) + AMP + Diphosphate  (cytosol)
   Genes: G-113 or G-14690 or YER015W

167. _RXN_13613
   Octanoyl-CoA (n-C8:0CoA) + Malonyl-[acyl-carrier protein] + H+ → 3-Oxodecanoyl-[acyl-carrier protein] + CO2 + CoA  (cytosol)
   Genes: G-15305

168. _RXN_9228
   2-methoxy-3-methyl-6-all-trans-heptaprenyl-1,4-benzoquinol + O2 + A(H2) ⇌ 2-heptaprenyl-3-methyl-5-hydroxy-6-methoxy-1,4-benzoquinol + H2O + A  (cytosol)

169. _RXN_9243
   2-methoxy-3-methyl-6-all-trans-nonaprenyl-1,4-benzoquinol + O2 + A(H2) ⇌ 3-demethylubiquinol-9 + H2O + A  (cytosol)
   Genes: G-10591 or G-10592

170. _RXN_9236
   2-decaprenyl-6-methoxy-3-methyl-1,4-benzoquinol + O2 + A(H2) ⇌ 2-decaprenyl-5-hydroxy-6-methoxy-3-methyl-1,4-benzoquinol + H2O + A  (cytosol)
   Genes: HS09521 or G-55031

171. _RXN_12104
   an epoxyqueuosine at position 34 of a tRNA containing GUN anticodon + A(H2) ⇌ a queuosine34 in tRNA + A + H2O  (cytosol)
   Genes: G12WB-675 or HP0100 or G7843

172. _OCTAPRENYL_METHYL_METHOXY_BENZOQ_OH_RXN
   2-Octaprenyl-3-methyl-6-methoxy- 1,4-benzoquinol + O2 + A(H2) ⇌ 2-Octaprenyl-3-methyl-5-hydroxy-6-methoxy-1,4-benzoquinol + H2O + A  (cytosol)
   Genes: G-55024 or G6365

173. _RXN_15198
   Tyramine + A + H2O → 4-Hydroxyphenylacetaldehyde + A(H2) + Ammonia  (cytosol)

174. _RXN_15339
   a trans-delta20-39-hydroxy-40-methyl-C60:1-[acp] + A ⇌ a trans-delta20-39-oxo-40-methyl-C60:1-[acp] + A(H2)  (cytosol)
   Genes: G185E-4279

175. _RXN_15338
   a cis-delta21-39-hydroxy-40-methyl-C59:1-[acp] + A ⇌ a cis-delta21-39-oxo-40-methyl-C59:1-[acp] + A(H2)  (cytosol)
   Genes: G185E-4279

176. _RXN1G_1530
   3-oxo-C87-trans-keto-mycolate-pks13 + A(H2) ⇌ C87-trans-keto-mycolate-pks13 + A  (cytosol)
   Genes: G185E-6745

177. _RXN1G_1529
   3-oxo-C86-cis-keto-mycolate-pks13 + A(H2) ⇌ C86-cis-keto-mycolate-pks13 + A  (cytosol)
   Genes: G185E-6745

178. _RXN1G_1528
   3-oxo-C86-trans-methoxy-mycolate-pks13 + A(H2) ⇌ C86-trans-methoxy-mycolate-pks13 + A  (cytosol)
   Genes: G185E-6745

179. _RXN1G_1527
   3-oxo-C85-cis-methoxy-mycolate-pks13 + A(H2) ⇌ C85-cis-methoxy-mycolate-pks13 + A  (cytosol)
   Genes: G185E-6745

180. _RXN1G_1486
   3-oxo-C78-alpha-mycolate-pks13 + A(H2) ⇌ C78-alpha-mycolate-pks13 + A  (cytosol)
   Genes: G185E-6745

181. _RXN_6081
   (S)-2-Acetolactate + A + H+ → Diacetyl + CO2 + A(H2)  (cytosol)

182. _RXN_11036
   Diacetyl + NADH + H+ → R Acetoin + NAD+  (cytosol)
   Genes: YAL060W

183. _RR_BUTANEDIOL_DEHYDROGENASE_RXN
   R Acetoin + NADH + H+ ⇌ (2R,3R)-butane-2,3-diol + NAD+  (cytosol)
   Genes: YAL060W

184. _RXN_11035
   R Acetoin + NADH + H+ ⇌ (2R,3S)-butane-2,3-diol + NAD+  (cytosol)
   Genes: G-6713 or G-17774

185. _RXN_11034
   (3S)-3-hydroxybutan-2-one + NADH + H+ ⇌ (2R,3S)-butane-2,3-diol + NAD+  (cytosol)
   Genes: YAL060W

186. _RXN_11032
   Diacetyl + NADH + H+ → (3S)-3-hydroxybutan-2-one + NAD+  (cytosol)
   Genes: G-6713 or G-6763 or G-17774 or EG12133

187. _SS_BUTANEDIOL_DEHYDROGENASE_RXN
   (3S)-3-hydroxybutan-2-one + NADH + H+ ⇌ (2S,3S)-butane-2,3-diol + NAD+  (cytosol)
   Genes: G-6763 or G-6731 or G-17774

188. _AMONITRO_RXN
   A(H2) + Ammonia + O2 → H2O + Hydroxylamine + A  (cytosol)
   Genes: G-2945 or G-2943 or G-2941 or G-15275 or G-2863 or G-15274 or G-2862 or G-15273 or G-2841

189. _RXN_11738
   2-hydroxy-3-sulfopropanoic acid + A ⇌ 3spyr + A(H2)  (cytosol)
   Genes: G-12225

190. _RXN_11737
   3spyr + L-Glutamate → L-Cysteate + 2-Oxoglutarate  (cytosol)
   Genes: G-12235 or G-12236

191. _BRANCHED_CHAINAMINOTRANSFERVAL_RXN
   L-Glutamate + 3-Methyl-2-oxobutanoate ⇌ L-Valine + 2-Oxoglutarate  (cytosol)
   Genes: G-9096 or YHR208W or G-9241 or EG10497

192. _RXN_10814
   2-oxo-3-phenylpropanoate + L-Glutamate ⇌ L-Phenylalanine + 2-Oxoglutarate  (cytosol)
   Genes: G-11507 or G-17922 or G-17921 or YGL202W or G-276 or G-272 or EG11040 or EG10096 or EG10497

193. _ASPAMINOTRANS_RXN
   Oxaloacetate + L-Glutamate ⇌ 1-deoxy-1-(N6-lysino)-D-fructose + 2-Oxoglutarate  (cytosol)
   Genes: G-9576 or G-9912 or G-9913 or YLR027C or G-9927 or G-9928 or G-12236 or G-15379 or EG10096

194. _GLUTAMATE_SYNTHASE_FERREDOXIN_RXN
   2-Oxoglutarate + L-Glutamine + 2 H+ + 2 Reduced ferredoxin → 2 L-Glutamate + 2 Oxidized ferredoxin  (cytosol)
   Genes: SYNPCC7942_0890 or AT5G04140

195. _GLUTRACE_RXN
   L-Glutamate ⇌ D-Glutamate  (cytosol)
   Genes: G185E-5517 or G-11846 or EG11204

196. _UDP_NACMURALA_GLU_LIG_RXN
   NTMMCWJNQNKACG-KBKUWGQMSA-K + D-Glutamate + ATP ⇌ OJZCATPXPWFLHF-HPUCEMLMSA-N + Phosphate + ADP + H+  (cytosol)
   Genes: G-9476 or G185E-6363 or EG10620

197. _6327_RXN
   OJZCATPXPWFLHF-HPUCEMLMSA-N + L-Lysine + ATP ⇌ H+ + Phosphate + UDP-N-acetylmuramoyl-L-alanyl-gamma-D-glutamyl-L-lysine + ADP  (cytosol)
   Genes: G-9473 or G-12446

198. _63210_RXN
   UDP-N-acetylmuramoyl-L-alanyl-gamma-D-glutamyl-L-lysine + D-Alanyl-D-alanine + ATP ⇌ H+ + UDP-N-acetylmuramoyl-L-alanyl-D-glutamyl-L-lysyl-D-alanyl-D-alanine + Phosphate + ADP  (cytosol)
   Genes: G-9475

199. _UDP_NACMURALGLDAPLIG_RXN
   OJZCATPXPWFLHF-HPUCEMLMSA-N + Meso-2,6-Diaminoheptanedioate + ATP ⇌ H+ + UDP-N-acetylmuramoyl-L-alanyl-D-gamma-glutamyl-meso-2,6-diaminopimelate + Phosphate + ADP  (cytosol)
   Genes: G185E-6366 or EG10621

200. _UDP_NACMURALGLDAPAALIG_RXN
   UDP-N-acetylmuramoyl-L-alanyl-D-gamma-glutamyl-meso-2,6-diaminopimelate + D-Alanyl-D-alanine + ATP ⇌ H+ + UDP-N-acetylmuramoyl-L-alanyl-D-glutamyl-meso-2,6-diaminopimeloyl-D-alanyl-D-alanine + Phosphate + ADP  (cytosol)
   Genes: G185E-6365 or EG10622

201. _PHOSNACMURPENTATRANS_RXN
   UDP-N-acetylmuramoyl-L-alanyl-D-glutamyl-meso-2,6-diaminopimeloyl-D-alanyl-D-alanine + (2Z,6Z,10Z,14Z,18Z,22Z,26Z,30Z,34E,38E)-3,7,11,15,19,23,27,31,35,39,43-undecamethyltetratetraconta-2,6,10,14,18,22,26,30,34,38,42-undecaen-1-yl phosphate ⇌ Undecaprenyl-diphospho-N-acetylmuramoyl-L-alanyl-D-glutamyl-meso-2,6-diaminopimeloyl-D-alanyl-D-alanine + UMP  (cytosol)
   Genes: EG10604

202. _NACGLCTRANS_RXN
   Undecaprenyl-diphospho-N-acetylmuramoyl-L-alanyl-D-glutamyl-meso-2,6-diaminopimeloyl-D-alanyl-D-alanine + UDP-N-acetyl-D-glucosamine ⇌ H+ + C6 + UDP  (cytosol)
   Genes: EG10623

203. _BM_Peptidoglycan
   0.0001 Undecaprenyl-diphospho-N-acetylmuramoyl-L-alanyl-D-glutamyl-meso-2,6-diaminopimeloyl-D-alanyl-D-alanine [cytosol] + 7.6753e-06 CPD-17985 [periplasm] + 7.6753e-06 CPD0-2579 [periplasm] + 7.6753e-06 CPD-17986 [periplasm] + 7.6753e-06 CPD-18809 [periplasm] + 7.6753e-06 CPD-17987 [periplasm] + 7.6753e-06 CPD-17988 [periplasm] + 1.6735e-06 Gro-P-Teichoic-peptidoglycan [periplasm] → Peptidoglycan [cytosol]

204. _GLCNACPTRANS_RXN
   UDP-N-acetyl-D-glucosamine + (2Z,6Z,10Z,14Z,18Z,22Z,26Z,30Z,34E,38E)-3,7,11,15,19,23,27,31,35,39,43-undecamethyltetratetraconta-2,6,10,14,18,22,26,30,34,38,42-undecaen-1-yl phosphate ⇌ Undecaprenyl diphospho N-acetyl-glucosamine + UMP  (cytosol)
   Genes: BSU35530 or G-17611 or G-44667 or G-44679 or EG10840

205. _TEICHOICSYN2_RXN
   LFTYTUAZOPRMMI-ZYQOOJPVSA-L + Undecaprenyl diphospho N-acetyl-glucosamine ⇌ 2-acetamido-4-O-(2-acetamido-2-deoxy-beta-D-mannopyranosyl)-2-deoxy-1-O-{[({[(2Z,6Z,10Z,14Z,18Z,22Z,26Z,30Z,34E,38E)-3,7,11,15,19,23,27,31,35,39,43-undecamethyltetratetraconta-2,6,10,14,18,22,26,30,34,38,42-undecaen-1-yl]oxy}phosphinato)oxy]phosphinato}-alpha-D-glucopyranose + UDP + H+  (cytosol)
   Genes: BSU35750 or G-44661 or G-44684

206. _TEICHOICSYN3_RXN
   2-acetamido-4-O-(2-acetamido-2-deoxy-beta-D-mannopyranosyl)-2-deoxy-1-O-{[({[(2Z,6Z,10Z,14Z,18Z,22Z,26Z,30Z,34E,38E)-3,7,11,15,19,23,27,31,35,39,43-undecamethyltetratetraconta-2,6,10,14,18,22,26,30,34,38,42-undecaen-1-yl]oxy}phosphinato)oxy]phosphinato}-alpha-D-glucopyranose + CDPglycerol ⇌ H+ + CPD-5802 + CMP  (cytosol)
   Genes: BSU35760 or G-44662 or G-44683

207. _TEICHOICSYN4_RXN
   CPD-5802 + CDPglycerol ⇌ (Gro-P)n-Gro-P-ManNAc-GlcNAc-PP-undecaprenol + CMP  (cytosol)
   Genes: BSU35720 or G-44663

208. _TEICHOICSYN5_RXN
   UDPglucose + (Gro-P)n-Gro-P-ManNAc-GlcNAc-PP-undecaprenol ⇌ Teichoic-P-Gro-Glc + UDP + H+  (cytosol)
   Genes: BSU35730